One subsystem of SRR9220233.asm1 (Gibbons-Lab/2021_microbiome_course_data), a genome-scale metabolic model of an organism or community that the file does not name: 5 reactions and 4 genes.
The model file names no subsystems; reactions are grouped by the subsystem or pathway that their identifiers have in BiGG, VMH, KEGG or MetaCyc, so a group may be only a fragment of its pathway.

reaction | equation | compartment | EC | gene rule | PMID
A6PAG2 | ATP + Beta D-Galactose -> ADP + D-Galactose 6-phosphate + H+ | cytosol | - | - | -
ABFPT2 | ATP + Beta-D-fructose -> ADP + D-Fructose 6-phosphate + H+ | cytosol | - | - | -
D Fructose 1 phosphate D glyceraldehyde 3 phosphate lyase | D-Fructose 1-phosphate <-> Dihydroxyacetone phosphate + D-Glyceraldehyde | cytosol | 4.1.2.13 | k141_20_455 | -
Mannose 1 phosphate guanylyltransferase | GTP + H+ + D-Mannose 1-phosphate -> GDP-D-mannose + Diphosphate | cytosol | 2.7.7.13 | k141_12_281 | -
D sorbitol dehydrogenase  D fructose producing | Nicotinamide adenine dinucleotide + D-Sorbitol -> D-Fructose + H+ + Nicotinamide adenine dinucleotide - reduced | cytosol | 1.1.1.14, 1.1.1.15 | k141_12_380 or k141_20_173 | -

Genes: k141_20_455, k141_12_281, k141_12_380, k141_20_173

Subsystem: Fructose and mannose metabolism